One subsystem of SRR9275404.asm1 (Gibbons-Lab/2021_microbiome_course_data), a genome-scale metabolic model of an organism or community that the file does not name: 7 reactions and 5 genes.
The model file names no subsystems; reactions are grouped by the subsystem or pathway that their identifiers have in BiGG, VMH, KEGG or MetaCyc, so a group may be only a fragment of its pathway.

- Adenosyl-cobyric acid + 1-Aminopropan-2-ol + ATP → Adenosyl cobinamide + ADP + H+ + Phosphate in the cytosol. Adenosylcobinamide-phosphate synthase (EC 6.3.1.10), encoded by k141_109_29 or (k141_109_29 and k141_7_74). KEGG R07302; MetaNetX MNXR95438.
- Adenosyl-cobyric acid + D-1-Aminopropan-2-ol O-phosphate + ATP → Adenosyl cobinamide phosphate + ADP + H+ + Phosphate in the cytosol. Adenosylcobinamide-phosphate synthase (EC 6.3.1.10), encoded by k141_109_29 or (k141_109_29 and k141_7_74). Rhea 21896, 21897; KEGG R06529; MetaNetX MNXR95439.
- 4-Amino-5-hydroxymethyl-2-methylpyrimidine + CTP → 4-Amino-2-methyl-5-phosphomethylpyrimidine + CDP + H+ in the cytosol. Hydroxymethylpyrimidine kinase (CTP), encoded by k141_99_152. MetaNetX MNXR143165.
- 4-Amino-5-hydroxymethyl-2-methylpyrimidine + UTP → 4-Amino-2-methyl-5-phosphomethylpyrimidine + H+ + UDP in the cytosol. Hydroxymethylpyrimidine kinase (UTP), encoded by k141_99_152. MetaNetX MNXR143166.
- 4-Amino-5-hydroxymethyl-2-methylpyrimidine + GTP → 4-Amino-2-methyl-5-phosphomethylpyrimidine + GDP + H+ in the cytosol. Hydroxymethylpyrimidine kinase (GTP), encoded by k141_99_152. MetaNetX MNXR143167.
- Flavin adenine dinucleotide reduced + H+ + 5,10-Methylenetetrahydrofolate → 5-Methyltetrahydrofolate + Flavin adenine dinucleotide oxidized in the cytosol. 5,10-methylenetetrahydrofolate reductase (FADH2) (EC 1.7.99.5), encoded by k141_138_66. MetaNetX MNXR101753.
- D-4'-Phosphopantothenate + CTP + L-Cysteine → N-((R)-4-Phosphopantothenoyl)-L-cysteine + CDP + H+ + Phosphate in the cytosol. Phosphopantothenate-cysteine ligase (EC 6.3.2.5), encoded by k141_116_64. MetaNetX MNXR103118.

Genes: k141_109_29, k141_7_74, k141_99_152, k141_138_66, k141_116_64

Subsystem: Vitamins and Cofactor Biosynthesis